One subsystem of Path2Models BMID000000140581, a genome-scale metabolic model of Rhodopseudomonas palustris (strain BisB18): 25 reactions and 33 genes.
The model assigns no subsystems; reactions are grouped by the KEGG pathway of their KEGG reaction, so a group may be only a fragment of its pathway. Arrows are two-way because the pipeline did not curate directions.

- beta-D-fructofuranose 6-phosphate(2-) ⇌ alpha-D-glucose 6-phosphate(2-) in the intracellular. alpha-D-Glucose 6-phosphate ketol-isomerase (EC 5.3.1.9), encoded by RPC_3670.
- alpha-D-glucose 6-phosphate(2-) ⇌ alpha-D-glucose 1-phosphate(2-) in the intracellular. alpha-D-Glucose 1-phosphate 1,6-phosphomutase (EC 5.4.2.10, 5.4.2.2, 5.4.2.5, 5.4.2.6, 5.4.2.8), encoded by RPC_1233 or RPC_4239 or MetaCyc_GH3E_4296_MONOMER or MetaCyc_GH3E_1247_MONOMER.
- H(+) + diphosphate(3-) + UDP-D-glucose(2-) ⇌ H(+) + UTP (3-) + alpha-D-glucose 1-phosphate(2-) in the intracellular. UTP:alpha-D-glucose-1-phosphate uridylyltransferase (EC 2.7.7.9), encoded by RPC_0765 or MetaCyc_GH3E_775_MONOMER.
- H2O + UDP-D-glucose(2-) ⇌ 2 H(+) + UMP(2-) + alpha-D-glucose 1-phosphate(2-) in the intracellular. UDP-glucose glucophosphohydrolase (EC 3.6.1.45, 3.6.1.8, 3.6.1.9), encoded by RPC_2752.
- H(+) + ATP + alpha-D-glucose 1-phosphate(2-) ⇌ diphosphate(3-) + ADP-D-glucose in the intracellular. ATP:alpha-D-glucose-1-phosphate adenylyltransferase (EC 2.7.7.27), encoded by RPC_0611 or MetaCyc_GH3E_620_MONOMER.
- linear maltodextrin + ADP ⇌ ADP-D-glucose + linear maltodextrin in the intracellular. ADP-glucose:1,4-alpha-D-glucan 4-alpha-D-glucosyltransferase (EC 2.4.1.21), encoded by RPC_0612.
- linear maltodextrin ⇌ starch in the intracellular. 1,4-alpha-D-Glucan:1,4-alpha-D-glucan 6-alpha-D-(1,4-alpha-D-glucano)-transferase (EC 2.4.1.18), encoded by RPC_3680.
- starch ⇌ starch + H2O in the intracellular. 1,4-alpha-D-Glucan glucanohydrolase (EC 3.2.1.1), encoded by RPC_3679.
- linear maltodextrin + alpha-D-glucose 1-phosphate(2-) ⇌ starch + phosphate in the intracellular. 1,4-alpha-D-Glucan:orthophosphate alpha-D-glucosyltransferase (EC 2.4.1.1), encoded by RPC_4861.
- alpha,alpha-trehalose ⇌ starch in the intracellular. R09995, encoded by RPC_1227 or RPC_3626 or RPC_3681 or RPC_3682.
- maltose ⇌ D-glucopyranose + linear maltodextrin in the intracellular. 1,4-alpha-D-Glucan:1,4-alpha-D-glucan 4-alpha-D-glycosyltransferase (EC 2.4.1.25), encoded by RPC_3677 or RPC_3778 or RPC_4891.
- linear maltodextrin + phosphate ⇌ alpha-maltose 1-phosphate + linear maltodextrin in the intracellular. alpha-maltose 1-phosphate:(1->4)-alpha-D-glucan 4-alpha-D-maltosyltransferase (EC 2.4.99.16), encoded by RPC_3678.
- H(+) + alpha-D-glucose 6-phosphate(2-) + ADP ⇌ ATP + alpha-D-glucose in the intracellular. ATP:alpha-D-glucose 6-phosphotransferase (EC 2.7.1.1, 2.7.1.2), encoded by RPC_4623.
- sucrose + H2O ⇌ beta-D-fructofuranose + alpha-D-glucose in the intracellular. sucrose alpha-glucohydrolase (EC 3.2.1.20, 3.2.1.21, 3.2.1.22, 3.2.1.26, 3.2.1.48), encoded by RPC_4891.
- H2O + D-glucoside ⇌ a primary alcohol + alpha-D-glucose in the intracellular. D-Glucoside glucohydrolase (EC 3.2.1.21), encoded by RPC_1611.
- maltose + H2O ⇌ 2 alpha-D-glucose in the intracellular. maltose glucohydrolase (EC 3.2.1.20), encoded by RPC_4891 or RPC_3677 or RPC_3778.
- H2O + alpha-D-glucose 6-phosphate(2-) ⇌ phosphate + alpha-D-glucose in the intracellular. alpha-D-Glucose 6-phosphate phosphohydrolase (EC 3.1.3.9), encoded by RPC_4623.
- H(+) + UDP + alpha,alpha-trehalose 6-phosphate(2-) ⇌ alpha-D-glucose 6-phosphate(2-) + UDP-D-glucose(2-) in the intracellular. UDPglucose:D-glucose-6-phosphate 1-alpha-D-glucosyltransferase (EC 2.4.1.15), encoded by RPC_1943 or RPC_4523 or MetaCyc_GH3E_1967_MONOMER or MetaCyc_GH3E_4592_MONOMER.
- H2O + UDP-D-glucose(2-) + 2 NAD(+) ⇌ 3 H(+) + 2 NADH(2-) + UDP-alpha-D-glucuronate(3-) in the intracellular. UDP-glucose:NAD+ 6-oxidoreductase (EC 1.1.1.22), encoded by RPC_4156 or MetaCyc_GH3E_4212_MONOMER.
- UDP-alpha-D-galacturonate ⇌ UDP-alpha-D-glucuronate(3-) in the intracellular. UDP-glucuronate 4-epimerase (EC 5.1.3.6), encoded by RPC_1433.
- H2O + cellobiose ⇌ 2 beta-D-glucose in the intracellular. cellobiose glucohydrolase (EC 3.2.1.21), encoded by RPC_1611.
- H2O + Cellulose ⇌ beta-D-glucose + Cellulose in the intracellular. 1,4-beta-D-Glucan glucohydrolase (EC 3.2.1.21), encoded by RPC_1611.
- H2O + alpha,alpha-trehalose 6-phosphate(2-) ⇌ alpha,alpha-trehalose + phosphate in the intracellular. Trehalose-6-phosphate phosphohydrolase (EC 3.1.3.12), encoded by RPC_4524 or MetaCyc_GH3E_4593_MONOMER.
- alpha,alpha-trehalose ⇌ maltose in the intracellular. Maltose alpha-D-glucosylmutase (EC 5.4.99.16, 5.4.99.6), encoded by RPC_3679.
- beta-D-glucose 1-phosphate(2-) ⇌ beta-D-glucose 6-phosphate(2-) in the intracellular. beta-D-Glucose 1-phosphate 1,6-phosphomutase (EC 5.4.2.6), no gene assigned.

Genes: RPC_3670, RPC_1233, RPC_4239, MetaCyc_GH3E_4296_MONOMER, MetaCyc_GH3E_1247_MONOMER, RPC_4623, RPC_0765, MetaCyc_GH3E_775_MONOMER, RPC_4156, MetaCyc_GH3E_4212_MONOMER, RPC_2752, RPC_1611, RPC_4891, RPC_1433, RPC_1943, RPC_4523, MetaCyc_GH3E_1967_MONOMER, MetaCyc_GH3E_4592_MONOMER, RPC_0611, MetaCyc_GH3E_620_MONOMER, RPC_3680, RPC_4524, MetaCyc_GH3E_4593_MONOMER, RPC_3679, RPC_3677, RPC_3778, RPC_4861, RPC_0612, RPC_3678, RPC_1227, RPC_3626, RPC_3681, RPC_3682

Subsystem: Starch and sucrose metabolism